One subsystem of 2016_01_18_meoh_models (marichards/methanococcus), a genome-scale metabolic model of an organism or community that the file does not name: 9 reactions and 5 genes.

- H2O + GTP → H+ + Formate + PPi + 7,8-dihydronepterin 2' :3'-cyclicphosphate in the cytosol. MptA, encoded by mmp0034.
- H2O + 7,8-dihydronepterin 2' :3'-cyclicphosphate → Dihydroneopterin phosphate in the cytosol. 7,8-dihydronepterin 2' :3'-cyclicphosphate hydrolase, encoded by mmp0230.
- H2O + Dihydroneopterin phosphate ⇌ H+ + Phosphate + Dihydroneopterin in the cytosol. Dihydroneopterin monophosphate dephosphorylase (EC 3.6.1.-), no gene assigned.
- Dihydroneopterin ⇌ 6-hydroxymethyl dihydropterin + Glycolaldehyde in the cytosol. Dihydroneopterin aldolase (EC 4.1.2.25), encoded by mmp0243.
- ATP + 6-hydroxymethyl dihydropterin ⇌ AMP + 2-Amino-4-hydroxy-6-hydroxymethyl-7-8-dihydropteridinediphosphate in the cytosol. ATP:2-amino-4-hydroxy-6-hydroxymethyl-7,8-dihydropteridine (EC 2.7.6.3), encoded by mmp0579.
- 2-Amino-4-hydroxy-6-hydroxymethyl-7-8-dihydropteridinediphosphate + 4-(B-D-ribofuranosyl)aminobenzene 5'-phosphate ⇌ PPi + 7,8-dihydropterin-6-ylmethyl-4-(B-D-ribofuranosyl) aminobenzene 5'-phosphate in the cytosol. 7,8 dihydropteroate synthase (methanopterin), no gene assigned.
- H2O + 2 NADH + 2 ATP + 2 S-Adenosyl-L-methionine + PRPP + 7,8-dihydropterin-6-ylmethyl-4-(B-D-ribofuranosyl) aminobenzene 5'-phosphate + (S)-2-Hydroxyglutarate ⇌ Phosphate + 2 NAD + 2 ADP + 2 PPi + 2 S-Adenosyl-homocysteine + H4MPT in the cytosol. Tetrahydromethanopterin synthase, no gene assigned.
- PRPP + ABEE ⇌ CO2 + PPi + 4-(B-D-ribofuranosyl)aminobenzene 5'-phosphate in the cytosol. beta-ribofuranosylaminobenzene 5'-phosphate synthase, encoded by mmp0279.
- H+ + NADH + 2-Oxoglutarate ⇌ NAD + (S)-2-Hydroxyglutarate in the cytosol. (S)-alpha-hydroxyglutarate dehydrogenase (EC 1.1.1.399, 1.1.1.95), no gene assigned.

Subsystem: Tetrahydromethanopterin Biosynthesis